AGORA2 Staphylococcus aureus M0312: genome-scale metabolic model of Staphylococcus aureus M0312 (version 2.01)
AGORA2 reconstructs the metabolism of human-associated microbes: drafts from KBase/ModelSEED refined with the DEMETER pipeline (Heinken et al. 2023, PMID 36658342).

The model has 1410 reactions, 1174 metabolites and 842 genes. Metabolites by compartment: cytosol 1007, extracellular space 167.

Subsystems (reactions, genes):
- Transport, extracellular: 190, 153
- Exchange/demand reaction: 184, 111
- Glycerophospholipid metabolism: 161, 23
- Fatty acid synthesis: 124, 11
- Cell wall biosynthesis: 74, 32
- Nucleotide interconversion: 67, 32
- Valine, leucine, and isoleucine metabolism: 33, 26
- Glycolysis/gluconeogenesis: 33, 32
- Arginine and proline metabolism: 25, 27
- Ubiquinone and other terpenoid-quinone biosynthesis: 24, 11
- Folate metabolism: 24, 20
- Pyrimidine synthesis: 23, 14
- Pyruvate metabolism: 22, 26
- Glycine, serine, alanine, and threonine metabolism: 22, 23
- Citric acid cycle: 21, 21
- Pentose phosphate pathway: 20, 19
- Methionine and cysteine metabolism: 19, 21
- Peptide metabolism: 18, 3
- Histidine metabolism: 17, 16
- Reactions with no subsystem: 15, 21
- Vitamin B2 metabolism: 14, 14
- Aminosugar metabolism: 13, 16
- Vitamin B12 metabolism: 11, 3
- CoA synthesis: 11, 11
- Purine synthesis: 11, 11
- Phenylalanine metabolism: 11, 11
- Purine catabolism: 10, 10
- Heme synthesis: 10, 10
- Pyrimidine catabolism: 10, 5
- NAD metabolism: 10, 9
- Galactose metabolism: 9, 6
- Tryptophan metabolism: 9, 14
- Fatty acid oxidation: 9, 8
- Thiamine metabolism: 9, 9
- Lysine metabolism: 8, 10
- Alanine and aspartate metabolism: 8, 8
- Drug metabolism: 7, 4
- Glutamate metabolism: 7, 8
- Terpenoid backbone biosynthesis: 7, 5
- Glyoxylate and dicarboxylate metabolism: 7, 9
- Glutathione metabolism: 6, 4
- Urea cycle: 6, 7
- Cholesterol metabolism: 6, 5
- Fructose and mannose metabolism: 6, 6
- Propanoate metabolism: 5, 7
- Butanoate metabolism: 5, 5
- Biotin metabolism: 5, 6
- Squalene and cholesterol synthesis: 5, 5
- Starch and sucrose metabolism: 5, 3
- Unassigned: 5, 4
- Beta-alanine metabolism: 4, 3
- Nucleotide salvage pathway: 4, 4
- Vitamin B6 metabolism: 3, 4
- Pentose and glucuronate interconversions: 3, 3
- Tetrahydrobiopterin metabolism: 3, 2
- Naphthalene degradation: 3, 1
- Inositol phosphate metabolism: 3, 1
- Tyrosine metabolism: 3, 4
- ROS detoxification: 3, 8
- Polycyclic aromatic hydrocarbon degradation: 2, 1
- Aminobenzoate degradation: 2, 2
- Methane metabolism: 2, 2
- Oxidative phosphorylation: 2, 5
- tRNA Charging: 2, 2
- Nitrogen metabolism: 2, 1
- Sulfur metabolism: 2, 4
- Benzoate degradation: 1, 1
- Miscellaneous: 1, 0
- Selenoamino acid metabolism: 1, 1
- Biosynthesis of siderophore group nonribosomal peptides: 1, 1
- Lipoate metabolism: 1, 2
- Others: 1, 1